A KEGG organism pathway
Organism: Synechococcus sp. WH 7803 (Prokaryotes > Bacteria > Cyanobacteriota > Synechococcus)
The steps and any description are KEGG's general ones. This genome's genes are matched to them by orthology.

Reactions:
* Daidzin => Daidzein. Daidzin + H2O <=> Daidzein + beta-D-Glucose (R13051, EC 3.2.1.21). Catalysed by beta-glucosidase: Beta-glycosidase of family GH3 (SynWH7803_2219).
* Genistin => Genistein. Genistin + H2O <=> Genistein + beta-D-Glucose (R13052, EC 3.2.1.21). Catalysed by beta-glucosidase: Beta-glycosidase of family GH3.
* Isoquercitrin => Quercetin. Isoquercitrin + H2O <=> Quercetin + beta-D-Glucose (R13065, EC 3.2.1.21). Catalysed by beta-glucosidase: Beta-glycosidase of family GH3.
* Naringenin 7-O-beta-D-glucoside => Naringenin. Naringenin 7-O-beta-D-glucoside + H2O <=> Naringenin + beta-D-Glucose (R13081, EC 3.2.1.21). Catalysed by beta-glucosidase: Beta-glycosidase of family GH3.

The pathway described above: Degradation of flavonoids - Synechococcus sp. WH 7803
KEGG pathway syx00946
Class: Metabolism > Biosynthesis of other secondary metabolites
